output_pathwaytools_HS (PaulineGHG/aucomana): N10-formyl-tetrahydrofolate biosynthesis
Organism: an organism or community that the file does not name
8 reactions and 7 genes.

1. 5,10-methenyltetrahydrofolate synthetase (5-FORMYL-THF-CYCLO-LIGASE-RXN)
   a (6S)-5-formyltetrahydrofolate + ATP -> a 5,10-methenyltetrahydrofolate + ADP + phosphate  (cytosol)
   Genes: CP000802_1_3066

2. methylenetetrahydrofolate dehydrogenase/methenyltetrahydrofolate cyclohydrolase (METHENYLTHFCYCLOHYDRO-RXN)
   a 5,10-methenyltetrahydrofolate + H2O <-> an N10-formyltetrahydrofolate + H+  (cytosol)
   Genes: CP000802_1_0603

3. methylenetetrahydrofolate dehydrogenase/methenyltetrahydrofolate cyclohydrolase (METHYLENETHFDEHYDROG-NADP-RXN)
   a 5,10-methylenetetrahydrofolate + NADP+ <-> a 5,10-methenyltetrahydrofolate + NADPH  (cytosol)
   Genes: CP000802_1_0603

4. methionine synthase (HOMOCYSMETB12-RXN)
   L-homocysteine + a 5-methyltetrahydrofolate -> L-methionine + a tetrahydrofolate  (cytosol)
   Genes: CP000802_1_4255

5. glycine cleavage system H protein (GCVMULTI-RXN)
   glycine + a tetrahydrofolate + NAD+ <-> a 5,10-methylenetetrahydrofolate + ammonium + CO2 + NADH  (cytosol)
   Genes: CP000802_1_3058

6. serine hydroxymethyltransferase (GLYOHMETRANS-RXN)
   L-serine + a tetrahydrofolate <-> a 5,10-methylenetetrahydrofolate + glycine + H2O  (cytosol)
   Genes: CP000802_1_2694

7. thymidylate synthase (THYMIDYLATESYN-RXN)
   a 5,10-methylenetetrahydrofolate + dUMP -> dTMP + a 7,8-dihydrofolate  (cytosol)
   Genes: CP000802_1_2966

8. dihydrofolate reductase (DIHYDROFOLATEREDUCT-RXN)
   a 7,8-dihydrofolate + NADPH + H+ -> a tetrahydrofolate + NADP+  (cytosol)
   Genes: CP000802_1_0054